Terpenoid backbone biosynthesis in Bifidobacterium breve NCFB 2258
Subsystem of AGORA2 Bifidobacterium breve NCFB 2258, a genome-scale metabolic model of Bifidobacterium breve NCFB 2258, version 2.01. It holds 13 reactions and 7 genes.

1. 1-deoxy-D-xylulose 5-phosphate synthase, EC 4.1.3.37
   Glyceraldehyde 3-phosphate + proton + Pyruvate -> Carbon dioxide + 1-deoxy-D-xylulose 5-phosphate  (cytosol)
   Genes: B2258_RS02590

2. 1-deoxy-D-xylulose reductoisomerase, reversible, EC 1.1.1.267
   1-deoxy-D-xylulose 5-phosphate + proton + Nicotinamide adenine dinucleotide phosphate - reduced <-> 2-C-methyl-D-erythritol 4-phosphate + Nicotinamide adenine dinucleotide phosphate  (cytosol)
   Genes: B2258_RS03125

3. 2-C-methyl-D-erythritol 4-phosphate cytidylyltransferase, EC 2.7.7.60
   2-C-methyl-D-erythritol 4-phosphate + CTP + proton -> 4-(cytidine 5-diphospho)-2-C-methyl-D-erythritol + Diphosphate  (cytosol)
   Genes: B2258_RS08640

4. 4-(cytidine 5-diphospho)-2-C-methyl-D-erythritol kinase, EC 2.7.1.148
   4-(cytidine 5-diphospho)-2-C-methyl-D-erythritol + ATP -> 2-phospho-4-(cytidine 5-diphospho)-2-C-methyl-D-erythritol + ADP + proton  (cytosol)
   Genes: B2258_RS09660

5. 2-C-methyl-D-erythritol 2,4-cyclodiphosphate synthase, EC 4.6.1.12
   2-phospho-4-(cytidine 5-diphospho)-2-C-methyl-D-erythritol -> 2-C-methyl-D-erythritol 2,4-cyclodiphosphate + CMP  (cytosol)
   Genes: B2258_RS03600

6. 2C-methyl-D-erythritol 2,4 cyclodiphosphate dehydratase, EC 1.17.7.1
   2-C-methyl-D-erythritol 2,4-cyclodiphosphate + Nicotinamide adenine dinucleotide - reduced -> 1-hydroxy-2-methyl-2-(E)-butenyl 4-diphosphate + Water + Nicotinamide adenine dinucleotide  (cytosol)
   Genes: B2258_RS03130

7. 1-hydroxy-2-methyl-2-(E)-butenyl 4-diphosphate reductase (dmpp), EC 1.17.1.2
   1-hydroxy-2-methyl-2-(E)-butenyl 4-diphosphate + proton + Nicotinamide adenine dinucleotide - reduced -> Dimethylallyl diphosphate + Water + Nicotinamide adenine dinucleotide  (cytosol)
   Genes: B2258_RS06065

8. 4-hydroxy-3-methylbut-2-enyl diphosphate reductase (NADP), reversible, EC 1.17.1.2
   1-hydroxy-2-methyl-2-(E)-butenyl 4-diphosphate + proton + Nicotinamide adenine dinucleotide phosphate - reduced <-> Dimethylallyl diphosphate + Water + Nicotinamide adenine dinucleotide phosphate  (cytosol)
   Genes: B2258_RS06065

9. 1-hydroxy-2-methyl-2-(E)-butenyl 4-diphosphate reductase (ipdp), EC 1.17.1.2
   1-hydroxy-2-methyl-2-(E)-butenyl 4-diphosphate + proton + Nicotinamide adenine dinucleotide - reduced -> Water + Isopentenyl diphosphate + Nicotinamide adenine dinucleotide  (cytosol)
   Genes: B2258_RS06065

10. all-trans-Heptaprenyltransferase, EC 2.5.1.90
   all-trans-Heptaprenyl diphosphate + Isopentenyl diphosphate -> all-trans-Octaprenyl diphosphate + Diphosphate  (cytosol)

11. trans-hexaprenyltranstransferase, EC 2.5.1.30
   all-trans-Hexaprenyl diphosphate + Isopentenyl diphosphate -> all-trans-Heptaprenyl diphosphate + Diphosphate  (cytosol)

12. Hexaprenyl-pyrophosphate-synthase, EC 2.5.1.83
   Farnesyl diphosphate + 3 Isopentenyl diphosphate -> all-trans-Hexaprenyl diphosphate + 3 Diphosphate  (cytosol)

13. isopentenyl-diphosphateNAD(P)+ oxidoreductase, EC 1.17.1.2
   1-hydroxy-2-methyl-2-(E)-butenyl 4-diphosphate + proton + Nicotinamide adenine dinucleotide phosphate - reduced -> Water + Isopentenyl diphosphate + Nicotinamide adenine dinucleotide phosphate  (cytosol)
   Genes: B2258_RS06065

Genes: B2258_RS09660, B2258_RS06065, B2258_RS03125, B2258_RS02590, B2258_RS03130, B2258_RS03600, B2258_RS08640